MetaCyc:L-arginine degradation VI (arginase 2 pathway) in an organism or community that the file does not name
Subsystem of Model Exported from COBRA Toolbox (emilpaulitz/PCM), a genome-scale metabolic model of an organism or community that the file does not name. It holds 3 reactions and 6 genes.

- L-glutamic <-> H2O, water + H+, proton + (S)-1-pyrroline-5-carboxylate in the chloroplast. (spontaneous), no gene assigned.
- H2O, water + L-Arginine <-> L-Ornithine + Urea in the chloroplast. L-arginine amidinohydrolase (EC 3.5.3.1), encoded by lcl_JACEGQ020000002.1_prot_KAH8516665.1_1776 or lcl_JACEGQ020000002.1_prot_KAH8516666.1_1778 or lcl_JACEGQ020000002.1_prot_KAH8516667.1_1777 or lcl_JACEGQ020000014.1_prot_KAH8488448.1_667 or lcl_JACEGQ020000014.1_prot_KAH8488449.1_669 or lcl_JACEGQ020000014.1_prot_KAH8488450.1_668. Imported from aragem model, gpr from Uniprot
- alpha-Ketoglutarate, 2-Oxoglutarate + L-Ornithine + H+, proton <-> Glutamate + L-glutamic in the chloroplast. L-ornithine:2-oxo-acid aminotransferase (EC 2.6.1.13), no gene assigned. Evidence and GPR from Uniprot or BRENDA

Genes: lcl_JACEGQ020000002.1_prot_KAH8516665.1_1776, lcl_JACEGQ020000002.1_prot_KAH8516666.1_1778, lcl_JACEGQ020000002.1_prot_KAH8516667.1_1777, lcl_JACEGQ020000014.1_prot_KAH8488448.1_667, lcl_JACEGQ020000014.1_prot_KAH8488449.1_669, lcl_JACEGQ020000014.1_prot_KAH8488450.1_668